Glycolysis in Rhodotorula toruloides NP11 (part 1 of 2)
Subsystem of Rhodosporidium toruloides-GEM_v1.3.0 (SysBioChalmers/MESBcourse), a genome-scale metabolic model of Rhodotorula toruloides NP11. It holds 170 reactions and 52 genes.
The model file names no subsystems; reactions are grouped by the subsystem or pathway that their identifiers have in BiGG, VMH, KEGG or MetaCyc, so a group may be only a fragment of its pathway.

- 5.1195 prot_M7X6G2 + 3-methyl-2-oxobutanoate + H+ → carbon dioxide + isobutyraldehyde in the cytoplasm. 3-methyl-2-oxobutanoate decarboxylase (EC 4.1.1.-, 4.1.1.1, 4.1.1.43, 4.1.1.74), encoded by RHTO_00098. MetaNetX MNXR94922. Included by getModelFromHomology
- 0.00645082 prot_M7XN51 + H+ + isobutyraldehyde + NADH → isobutanol + NAD in the cytoplasm. aldehyde dehydrogenase (isobutyl alcohol, NAD) (EC 1.1.1.-, 1.1.1.1, 1.1.1.284), encoded by RHTO_03062. MetaNetX MNXR95718. Included by getModelFromHomology
- 0.00647293 prot_M7X5K1 + H+ + isobutyraldehyde + NADH → isobutanol + NAD in the cytoplasm. aldehyde dehydrogenase (isobutyl alcohol, NAD) (EC 1.1.1.-, 1.1.1.1, 1.1.1.284), encoded by RHTO_03098. MetaNetX MNXR95718. Included by getModelFromHomology
- 0.326626 prot_M7XJI6 + H+ + isobutyraldehyde + NADH → isobutanol + NAD in the cytoplasm. aldehyde dehydrogenase (isobutyl alcohol, NAD) (EC 1.1.1.-, 1.1.1.1, 1.1.1.284), encoded by RHTO_03559. MetaNetX MNXR95718. Included by getModelFromHomology
- 0.0692247 prot_M7WTN9 + H+ + isobutyraldehyde + NADPH → isobutanol + NADP(+) in the cytoplasm. aldehyde dehydrogenase (isobutyl alcohol, NADP) (EC 1.1.1.2), encoded by RHTO_01922. MetaNetX MNXR95719. Included by getModelFromHomology
- 18.9004 prot_M7WN91 + acetaldehyde + H2O + NADP(+) → acetate + 2 H+ + NADPH in the cytoplasm. aldehyde dehydrogenase (acetaldehyde, NADP) (EC 1.2.1.4), encoded by RHTO_04310. Rhea 25298; KEGG R00711; MetaNetX MNXR95750. Included by getModelFromHomology
- 0.00218044 prot_M7XFR0 + acetate + ATP + coenzyme A → acetyl-CoA + AMP + diphosphate in the cytoplasm. acetyl-CoA synthetase (EC 6.2.1.1), encoded by RHTO_08027. Rhea 23176; KEGG R00235; MetaNetX MNXR95413. Included by getModelFromHomology
- 21.3267 prot_M7X6W7 + acetaldehyde + H2O + NADP(+) → acetate + 2 H+ + NADPH in the cytoplasm. aldehyde dehydrogenase (acetaldehyde, NADP) (EC 1.2.1.4), encoded by RHTO_04425. Rhea 25298; KEGG R00711; MetaNetX MNXR95750. Included by getModelFromHomology
- 20.1433 prot_M7WKL7 + acetaldehyde + H2O + NADP(+) → acetate + 2 H+ + NADPH in the cytoplasm. aldehyde dehydrogenase (acetaldehyde, NADP) (EC 1.2.1.4), encoded by RHTO_05838. Rhea 25298; KEGG R00711; MetaNetX MNXR95750. Included by getModelFromHomology
- 3.13612 prot_M7WN91 + H2O + indol-3-ylacetaldehyde + NADP(+) → 2 H+ + indole-3-acetate + NADPH in the cytoplasm. aldehyde dehydrogenase (indole-3-acetaldehyde, NADP) (EC 1.2.1.4), encoded by RHTO_04310. MetaNetX MNXR95746. Included by getModelFromHomology
- 3.53872 prot_M7X6W7 + H2O + indol-3-ylacetaldehyde + NADP(+) → 2 H+ + indole-3-acetate + NADPH in the cytoplasm. aldehyde dehydrogenase (indole-3-acetaldehyde, NADP) (EC 1.2.1.4), encoded by RHTO_04425. MetaNetX MNXR95746. Included by getModelFromHomology
- 3.34237 prot_M7WKL7 + H2O + indol-3-ylacetaldehyde + NADP(+) → 2 H+ + indole-3-acetate + NADPH in the cytoplasm. aldehyde dehydrogenase (indole-3-acetaldehyde, NADP) (EC 1.2.1.4), encoded by RHTO_05838. MetaNetX MNXR95746. Included by getModelFromHomology
- 0.0712008 prot_M7XCG4 + H+ + isobutyraldehyde + NADPH → isobutanol + NADP(+) in the cytoplasm. aldehyde dehydrogenase (isobutyl alcohol, NADP) (EC 1.1.1.2), encoded by RHTO_01930. MetaNetX MNXR95719. Included by getModelFromHomology
- 0.0681224 prot_M7X080 + H+ + isobutyraldehyde + NADPH → isobutanol + NADP(+) in the cytoplasm. aldehyde dehydrogenase (isobutyl alcohol, NADP) (EC 1.1.1.2), encoded by RHTO_07249. MetaNetX MNXR95719. Included by getModelFromHomology
- 0.0686973 prot_M7XS16 + H+ + isobutyraldehyde + NADPH → isobutanol + NADP(+) in the cytoplasm. aldehyde dehydrogenase (isobutyl alcohol, NADP) (EC 1.1.1.2), encoded by RHTO_07889. MetaNetX MNXR95719. Included by getModelFromHomology
- 8.22856 prot_M7X6G2 + (S)-3-methyl-2-oxopentanoate + H+ → 2-methylbutanal + carbon dioxide in the cytoplasm. 3-methyl-2-oxopentanoate decarboxylase (EC 4.1.1.-, 4.1.1.1, 4.1.1.43, 4.1.1.74), encoded by RHTO_00098. Rhea 21108; KEGG R03894; MetaNetX MNXR94925. Included by getModelFromHomology
- 0.00645082 prot_M7XN51 + 2-methylbutanal + H+ + NADH → 2-methylbutanol + NAD in the cytoplasm. aldehyde dehydrogenase (2-methylbutanol, NAD) (EC 1.1.1.-, 1.1.1.1, 1.1.1.284), encoded by RHTO_03062. MetaNetX MNXR95716. Included by getModelFromHomology
- 0.00647293 prot_M7X5K1 + 2-methylbutanal + H+ + NADH → 2-methylbutanol + NAD in the cytoplasm. aldehyde dehydrogenase (2-methylbutanol, NAD) (EC 1.1.1.-, 1.1.1.1, 1.1.1.284), encoded by RHTO_03098. MetaNetX MNXR95716. Included by getModelFromHomology
- 0.326626 prot_M7XJI6 + 2-methylbutanal + H+ + NADH → 2-methylbutanol + NAD in the cytoplasm. aldehyde dehydrogenase (2-methylbutanol, NAD) (EC 1.1.1.-, 1.1.1.1, 1.1.1.284), encoded by RHTO_03559. MetaNetX MNXR95716. Included by getModelFromHomology
- 0.0602198 prot_M7WPA0 + 2-methylbutanal + H+ + NADPH → 2-methylbutanol + NADP(+) in the cytoplasm. aldehyde dehydrogenase (2-methylbutanol, NADP) (EC 1.1.1.-, 1.1.1.2), encoded by RHTO_00641. MetaNetX MNXR95717. Included by getModelFromHomology
- 0.0692247 prot_M7WTN9 + 2-methylbutanal + H+ + NADPH → 2-methylbutanol + NADP(+) in the cytoplasm. aldehyde dehydrogenase (2-methylbutanol, NADP) (EC 1.1.1.-, 1.1.1.2), encoded by RHTO_01922. MetaNetX MNXR95717. Included by getModelFromHomology
- 0.0712008 prot_M7XCG4 + 2-methylbutanal + H+ + NADPH → 2-methylbutanol + NADP(+) in the cytoplasm. aldehyde dehydrogenase (2-methylbutanol, NADP) (EC 1.1.1.-, 1.1.1.2), encoded by RHTO_01930. MetaNetX MNXR95717. Included by getModelFromHomology
- 0.0636375 prot_M7X8C7 + 2-methylbutanal + H+ + NADPH → 2-methylbutanol + NADP(+) in the cytoplasm. aldehyde dehydrogenase (2-methylbutanol, NADP) (EC 1.1.1.-, 1.1.1.2), encoded by RHTO_03963. MetaNetX MNXR95717. Included by getModelFromHomology
- 0.0627286 prot_M7X3P9 + 2-methylbutanal + H+ + NADPH → 2-methylbutanol + NADP(+) in the cytoplasm. aldehyde dehydrogenase (2-methylbutanol, NADP) (EC 1.1.1.-, 1.1.1.2), encoded by RHTO_06555. MetaNetX MNXR95717. Included by getModelFromHomology
- 0.0681224 prot_M7X080 + 2-methylbutanal + H+ + NADPH → 2-methylbutanol + NADP(+) in the cytoplasm. aldehyde dehydrogenase (2-methylbutanol, NADP) (EC 1.1.1.-, 1.1.1.2), encoded by RHTO_07249. MetaNetX MNXR95717. Included by getModelFromHomology
- 0.0686973 prot_M7XS16 + 2-methylbutanal + H+ + NADPH → 2-methylbutanol + NADP(+) in the cytoplasm. aldehyde dehydrogenase (2-methylbutanol, NADP) (EC 1.1.1.-, 1.1.1.2), encoded by RHTO_07889. MetaNetX MNXR95717. Included by getModelFromHomology
- 6.12449 prot_M7X6G2 + 4-methyl-2-oxopentanoate + H+ → 3-methylbutanal + carbon dioxide in the cytoplasm. 4-methyl-2-oxopentanoate decarboxylase (EC 4.1.1.-), encoded by RHTO_00098. MetaNetX MNXR137950. Identified from homology to Yarrowia lipolytica
- 0.00645082 prot_M7XN51 + 3-methylbutanal + H+ + NADH → isoamylol + NAD in the cytoplasm. aldehyde dehydrogenase (isoamyl alcohol, NAD) (EC 1.1.1.-, 1.1.1.1, 1.1.1.284), encoded by RHTO_03062. Rhea 18529; KEGG R05685; MetaNetX MNXR138038. Included by getModelFromHomology
- 0.00647293 prot_M7X5K1 + 3-methylbutanal + H+ + NADH → isoamylol + NAD in the cytoplasm. aldehyde dehydrogenase (isoamyl alcohol, NAD) (EC 1.1.1.-, 1.1.1.1, 1.1.1.284), encoded by RHTO_03098. Rhea 18529; KEGG R05685; MetaNetX MNXR138038. Included by getModelFromHomology
- 0.326626 prot_M7XJI6 + 3-methylbutanal + H+ + NADH → isoamylol + NAD in the cytoplasm. aldehyde dehydrogenase (isoamyl alcohol, NAD) (EC 1.1.1.-, 1.1.1.1, 1.1.1.284), encoded by RHTO_03559. Rhea 18529; KEGG R05685; MetaNetX MNXR138038. Included by getModelFromHomology
- 0.00114158 prot_M7WTN9 + 3-methylbutanal + H+ + NADPH → isoamylol + NADP(+) in the cytoplasm. aldehyde dehydrogenase (isoamyl alcohol, NADP) (EC 1.1.1.2), encoded by RHTO_01922. Rhea 18525; KEGG R05686; MetaNetX MNXR138039. Included by getModelFromHomology
- 0.00117417 prot_M7XCG4 + 3-methylbutanal + H+ + NADPH → isoamylol + NADP(+) in the cytoplasm. aldehyde dehydrogenase (isoamyl alcohol, NADP) (EC 1.1.1.2), encoded by RHTO_01930. Rhea 18525; KEGG R05686; MetaNetX MNXR138039. Included by getModelFromHomology
- 0.0011234 prot_M7X080 + 3-methylbutanal + H+ + NADPH → isoamylol + NADP(+) in the cytoplasm. aldehyde dehydrogenase (isoamyl alcohol, NADP) (EC 1.1.1.2), encoded by RHTO_07249. Rhea 18525; KEGG R05686; MetaNetX MNXR138039. Included by getModelFromHomology
- 0.00113288 prot_M7XS16 + 3-methylbutanal + H+ + NADPH → isoamylol + NADP(+) in the cytoplasm. aldehyde dehydrogenase (isoamyl alcohol, NADP) (EC 1.1.1.2), encoded by RHTO_07889. Rhea 18525; KEGG R05686; MetaNetX MNXR138039. Included by getModelFromHomology
- 0.00218044 prot_M7XFR0 [cytoplasm] + acetate [nucleus] + ATP [nucleus] + coenzyme A [nucleus] → acetyl-CoA [nucleus] + AMP [nucleus] + diphosphate [nucleus]. acetyl-CoA synthetase nuclear (EC 6.2.1.1), encoded by RHTO_08027. Rhea 23176; KEGG R00235; MetaNetX MNXR95413. Included by getModelFromHomology
- 0.00303373 prot_M7XN51 [cytoplasm] + acetaldehyde [mitochondrion] + H+ [mitochondrion] + NADH [mitochondrion] → ethanol [mitochondrion] + NAD [mitochondrion]. mitochondrial alcohol dehydrogenase (EC 1.1.1.1), encoded by RHTO_03062. Rhea 25290; KEGG R00754; MetaNetX MNXR95725. Included by getModelFromHomology
- 0.00304413 prot_M7X5K1 [cytoplasm] + acetaldehyde [mitochondrion] + H+ [mitochondrion] + NADH [mitochondrion] → ethanol [mitochondrion] + NAD [mitochondrion]. mitochondrial alcohol dehydrogenase (EC 1.1.1.1), encoded by RHTO_03098. Rhea 25290; KEGG R00754; MetaNetX MNXR95725. Included by getModelFromHomology
- 0.00301381 prot_M7XKX2 [cytoplasm] + acetaldehyde [mitochondrion] + H+ [mitochondrion] + NADH [mitochondrion] → ethanol [mitochondrion] + NAD [mitochondrion]. mitochondrial alcohol dehydrogenase (EC 1.1.1.1), encoded by RHTO_04708. Rhea 25290; KEGG R00754; MetaNetX MNXR95725. Included by getModelFromHomology
- 0.00645082 prot_M7XN51 [cytoplasm] + 2-methylbutanal [mitochondrion] + H+ [mitochondrion] + NADH [mitochondrion] → 2-methylbutanol [mitochondrion] + NAD [mitochondrion]. aldehyde dehydrogenase (2-methylbutanol, NAD) (EC 1.1.1.1), encoded by RHTO_03062. MetaNetX MNXR95716. Included by getModelFromHomology
- 0.00647293 prot_M7X5K1 [cytoplasm] + 2-methylbutanal [mitochondrion] + H+ [mitochondrion] + NADH [mitochondrion] → 2-methylbutanol [mitochondrion] + NAD [mitochondrion]. aldehyde dehydrogenase (2-methylbutanol, NAD) (EC 1.1.1.1), encoded by RHTO_03098. MetaNetX MNXR95716. Included by getModelFromHomology
- 0.00640846 prot_M7XKX2 [cytoplasm] + 2-methylbutanal [mitochondrion] + H+ [mitochondrion] + NADH [mitochondrion] → 2-methylbutanol [mitochondrion] + NAD [mitochondrion]. aldehyde dehydrogenase (2-methylbutanol, NAD) (EC 1.1.1.1), encoded by RHTO_04708. MetaNetX MNXR95716. Included by getModelFromHomology
- 0.00645082 prot_M7XN51 + H+ + NADH + phenylacetaldehyde → 2-phenylethanol + NAD in the cytoplasm. aldehyde dehydrogenase (2-phenylethanol, NAD) (EC 1.1.1.-, 1.1.1.1, 1.1.1.284), encoded by RHTO_03062. KEGG R02611; MetaNetX MNXR95722. Included by getModelFromHomology
- 0.00647293 prot_M7X5K1 + H+ + NADH + phenylacetaldehyde → 2-phenylethanol + NAD in the cytoplasm. aldehyde dehydrogenase (2-phenylethanol, NAD) (EC 1.1.1.-, 1.1.1.1, 1.1.1.284), encoded by RHTO_03098. KEGG R02611; MetaNetX MNXR95722. Included by getModelFromHomology
- 0.326626 prot_M7XJI6 + H+ + NADH + phenylacetaldehyde → 2-phenylethanol + NAD in the cytoplasm. aldehyde dehydrogenase (2-phenylethanol, NAD) (EC 1.1.1.-, 1.1.1.1, 1.1.1.284), encoded by RHTO_03559. KEGG R02611; MetaNetX MNXR95722. Included by getModelFromHomology
- 0.00645082 prot_M7XN51 [cytoplasm] + H+ [mitochondrion] + NADH [mitochondrion] + phenylacetaldehyde [mitochondrion] → 2-phenylethanol [mitochondrion] + NAD [mitochondrion]. aldehyde dehydrogenase (2-phenylethanol, NAD) (EC 1.1.1.1), encoded by RHTO_03062. KEGG R02611; MetaNetX MNXR95722. Included by getModelFromHomology
- 0.00647293 prot_M7X5K1 [cytoplasm] + H+ [mitochondrion] + NADH [mitochondrion] + phenylacetaldehyde [mitochondrion] → 2-phenylethanol [mitochondrion] + NAD [mitochondrion]. aldehyde dehydrogenase (2-phenylethanol, NAD) (EC 1.1.1.1), encoded by RHTO_03098. KEGG R02611; MetaNetX MNXR95722. Included by getModelFromHomology
- 0.00640846 prot_M7XKX2 [cytoplasm] + H+ [mitochondrion] + NADH [mitochondrion] + phenylacetaldehyde [mitochondrion] → 2-phenylethanol [mitochondrion] + NAD [mitochondrion]. aldehyde dehydrogenase (2-phenylethanol, NAD) (EC 1.1.1.1), encoded by RHTO_04708. KEGG R02611; MetaNetX MNXR95722. Included by getModelFromHomology
- 0.0692247 prot_M7WTN9 + H+ + NADPH + phenylacetaldehyde → 2-phenylethanol + NADP(+) in the cytoplasm. aldehyde dehydrogenase (2-phenylethanol, NADP) (EC 1.1.1.2), encoded by RHTO_01922. MetaNetX MNXR95723. Included by getModelFromHomology
- 0.0712008 prot_M7XCG4 + H+ + NADPH + phenylacetaldehyde → 2-phenylethanol + NADP(+) in the cytoplasm. aldehyde dehydrogenase (2-phenylethanol, NADP) (EC 1.1.1.2), encoded by RHTO_01930. MetaNetX MNXR95723. Included by getModelFromHomology
- 0.0681224 prot_M7X080 + H+ + NADPH + phenylacetaldehyde → 2-phenylethanol + NADP(+) in the cytoplasm. aldehyde dehydrogenase (2-phenylethanol, NADP) (EC 1.1.1.2), encoded by RHTO_07249. MetaNetX MNXR95723. Included by getModelFromHomology
- 0.0686973 prot_M7XS16 + H+ + NADPH + phenylacetaldehyde → 2-phenylethanol + NADP(+) in the cytoplasm. aldehyde dehydrogenase (2-phenylethanol, NADP) (EC 1.1.1.2), encoded by RHTO_07889. MetaNetX MNXR95723. Included by getModelFromHomology
- 3-aminopropanal + H2O + NAD → beta-alanine + 2 H+ + NADH in the cytoplasm. aldehyde dehydrogenase (3-aminopropanal, NAD) (EC 1.2.1.3), encoded by RHTO0S_21e01882g. Rhea 30695; KEGG R00904; MetaNetX MNXR95748. Included by getModelFromHomology
- 0.0590637 prot_M7WN91 + 3-aminopropanal + H2O + NAD → beta-alanine + 2 H+ + NADH in the cytoplasm. aldehyde dehydrogenase (3-aminopropanal, NAD) (EC 1.2.1.3), encoded by RHTO_04310. Rhea 30695; KEGG R00904; MetaNetX MNXR95748. Included by getModelFromHomology
- 0.0666458 prot_M7X6W7 + 3-aminopropanal + H2O + NAD → beta-alanine + 2 H+ + NADH in the cytoplasm. aldehyde dehydrogenase (3-aminopropanal, NAD) (EC 1.2.1.3), encoded by RHTO_04425. Rhea 30695; KEGG R00904; MetaNetX MNXR95748. Included by getModelFromHomology
- 0.0641111 prot_M7WLP6 + 3-aminopropanal + H2O + NAD → beta-alanine + 2 H+ + NADH in the cytoplasm. aldehyde dehydrogenase (3-aminopropanal, NAD) (EC 1.2.1.3), encoded by RHTO_05680. Rhea 30695; KEGG R00904; MetaNetX MNXR95748. Included by getModelFromHomology
- 0.0629479 prot_M7WKL7 + 3-aminopropanal + H2O + NAD → beta-alanine + 2 H+ + NADH in the cytoplasm. aldehyde dehydrogenase (3-aminopropanal, NAD) (EC 1.2.1.3), encoded by RHTO_05838. Rhea 30695; KEGG R00904; MetaNetX MNXR95748. Included by getModelFromHomology
- 0.0910196 prot_M7WSZ7 [cytoplasm] + acetaldehyde [mitochondrion] + H2O [mitochondrion] + NAD [mitochondrion] → acetate [mitochondrion] + 2 H+ [mitochondrion] + NADH [mitochondrion]. aldehyde dehydrogenase (acetylaldehyde, NAD) (EC 1.2.1.5), encoded by RHTO_02062. Rhea 25294; KEGG R00710; MetaNetX MNXR95749. Included by getModelFromHomology
- 0.00218044 prot_M7XFR0 [cytoplasm] + acetate [mitochondrion] + ATP [mitochondrion] + coenzyme A [mitochondrion] → acetyl-CoA [mitochondrion] + AMP [mitochondrion] + diphosphate [mitochondrion]. acetyl-CoA synthetase (EC 6.2.1.1), encoded by RHTO_08027. Rhea 23176; KEGG R00235; MetaNetX MNXR95413. Included by getModelFromHomology
- 0.394855 prot_M7WN91 [cytoplasm] + acetaldehyde [mitochondrion] + H2O [mitochondrion] + NAD [mitochondrion] → acetate [mitochondrion] + 2 H+ [mitochondrion] + NADH [mitochondrion]. aldehyde dehydrogenase (acetylaldehyde, NAD) (EC 1.2.1.5), encoded by RHTO_04310. Rhea 25294; KEGG R00710; MetaNetX MNXR95749. Included by getModelFromHomology
- 0.445543 prot_M7X6W7 [cytoplasm] + acetaldehyde [mitochondrion] + H2O [mitochondrion] + NAD [mitochondrion] → acetate [mitochondrion] + 2 H+ [mitochondrion] + NADH [mitochondrion]. aldehyde dehydrogenase (acetylaldehyde, NAD) (EC 1.2.1.5), encoded by RHTO_04425. Rhea 25294; KEGG R00710; MetaNetX MNXR95749. Included by getModelFromHomology
- 0.420822 prot_M7WKL7 [cytoplasm] + acetaldehyde [mitochondrion] + H2O [mitochondrion] + NAD [mitochondrion] → acetate [mitochondrion] + 2 H+ [mitochondrion] + NADH [mitochondrion]. aldehyde dehydrogenase (acetylaldehyde, NAD) (EC 1.2.1.5), encoded by RHTO_05838. Rhea 25294; KEGG R00710; MetaNetX MNXR95749. Included by getModelFromHomology
- 0.0910196 prot_M7WSZ7 [cytoplasm] + acetaldehyde [mitochondrion] + H2O [mitochondrion] + NADP(+) [mitochondrion] → acetate [mitochondrion] + 2 H+ [mitochondrion] + NADPH [mitochondrion]. aldehyde dehydrogenase (acetylaldehyde, NADP) (EC 1.2.1.5), encoded by RHTO_02062. Rhea 25298; KEGG R00711; MetaNetX MNXR95750. Included by getModelFromHomology
- 0.394855 prot_M7WN91 [cytoplasm] + acetaldehyde [mitochondrion] + H2O [mitochondrion] + NADP(+) [mitochondrion] → acetate [mitochondrion] + 2 H+ [mitochondrion] + NADPH [mitochondrion]. aldehyde dehydrogenase (acetylaldehyde, NADP) (EC 1.2.1.5), encoded by RHTO_04310. Rhea 25298; KEGG R00711; MetaNetX MNXR95750. Included by getModelFromHomology
- 0.445543 prot_M7X6W7 [cytoplasm] + acetaldehyde [mitochondrion] + H2O [mitochondrion] + NADP(+) [mitochondrion] → acetate [mitochondrion] + 2 H+ [mitochondrion] + NADPH [mitochondrion]. aldehyde dehydrogenase (acetylaldehyde, NADP) (EC 1.2.1.5), encoded by RHTO_04425. Rhea 25298; KEGG R00711; MetaNetX MNXR95750. Included by getModelFromHomology
- 0.420822 prot_M7WKL7 [cytoplasm] + acetaldehyde [mitochondrion] + H2O [mitochondrion] + NADP(+) [mitochondrion] → acetate [mitochondrion] + 2 H+ [mitochondrion] + NADPH [mitochondrion]. aldehyde dehydrogenase (acetylaldehyde, NADP) (EC 1.2.1.5), encoded by RHTO_05838. Rhea 25298; KEGG R00711; MetaNetX MNXR95750. Included by getModelFromHomology
- 0.0910196 prot_M7WSZ7 [cytoplasm] + H2O [mitochondrion] + indol-3-ylacetaldehyde [mitochondrion] + NAD [mitochondrion] → 2 H+ [mitochondrion] + indole-3-acetate [mitochondrion] + NADH [mitochondrion]. aldehyde dehydrogenase (indole-3-acetaldehyde, NAD) (EC 1.2.1.5), encoded by RHTO_02062. Rhea 30867; KEGG R02678; MetaNetX MNXR95744. Included by getModelFromHomology
- 0.267458 prot_M7WN91 [cytoplasm] + H2O [mitochondrion] + indol-3-ylacetaldehyde [mitochondrion] + NAD [mitochondrion] → 2 H+ [mitochondrion] + indole-3-acetate [mitochondrion] + NADH [mitochondrion]. aldehyde dehydrogenase (indole-3-acetaldehyde, NAD) (EC 1.2.1.5), encoded by RHTO_04310. Rhea 30867; KEGG R02678; MetaNetX MNXR95744. Included by getModelFromHomology
- 0.301792 prot_M7X6W7 [cytoplasm] + H2O [mitochondrion] + indol-3-ylacetaldehyde [mitochondrion] + NAD [mitochondrion] → 2 H+ [mitochondrion] + indole-3-acetate [mitochondrion] + NADH [mitochondrion]. aldehyde dehydrogenase (indole-3-acetaldehyde, NAD) (EC 1.2.1.5), encoded by RHTO_04425. Rhea 30867; KEGG R02678; MetaNetX MNXR95744. Included by getModelFromHomology
- 0.285047 prot_M7WKL7 [cytoplasm] + H2O [mitochondrion] + indol-3-ylacetaldehyde [mitochondrion] + NAD [mitochondrion] → 2 H+ [mitochondrion] + indole-3-acetate [mitochondrion] + NADH [mitochondrion]. aldehyde dehydrogenase (indole-3-acetaldehyde, NAD) (EC 1.2.1.5), encoded by RHTO_05838. Rhea 30867; KEGG R02678; MetaNetX MNXR95744. Included by getModelFromHomology
- 0.0910196 prot_M7WSZ7 [cytoplasm] + H2O [mitochondrion] + indol-3-ylacetaldehyde [mitochondrion] + NADP(+) [mitochondrion] → 2 H+ [mitochondrion] + indole-3-acetate [mitochondrion] + NADPH [mitochondrion]. aldehyde dehydrogenase (indole-3-acetaldehyde, NADP) (EC 1.2.1.5), encoded by RHTO_02062. MetaNetX MNXR95746. Included by getModelFromHomology
- 0.267458 prot_M7WN91 [cytoplasm] + H2O [mitochondrion] + indol-3-ylacetaldehyde [mitochondrion] + NADP(+) [mitochondrion] → 2 H+ [mitochondrion] + indole-3-acetate [mitochondrion] + NADPH [mitochondrion]. aldehyde dehydrogenase (indole-3-acetaldehyde, NADP) (EC 1.2.1.5), encoded by RHTO_04310. MetaNetX MNXR95746. Included by getModelFromHomology
- 0.301792 prot_M7X6W7 [cytoplasm] + H2O [mitochondrion] + indol-3-ylacetaldehyde [mitochondrion] + NADP(+) [mitochondrion] → 2 H+ [mitochondrion] + indole-3-acetate [mitochondrion] + NADPH [mitochondrion]. aldehyde dehydrogenase (indole-3-acetaldehyde, NADP) (EC 1.2.1.5), encoded by RHTO_04425. MetaNetX MNXR95746. Included by getModelFromHomology
- 0.285047 prot_M7WKL7 [cytoplasm] + H2O [mitochondrion] + indol-3-ylacetaldehyde [mitochondrion] + NADP(+) [mitochondrion] → 2 H+ [mitochondrion] + indole-3-acetate [mitochondrion] + NADPH [mitochondrion]. aldehyde dehydrogenase (indole-3-acetaldehyde, NADP) (EC 1.2.1.5), encoded by RHTO_05838. MetaNetX MNXR95746. Included by getModelFromHomology
- 0.00645082 prot_M7XN51 [cytoplasm] + 3-methylbutanal [mitochondrion] + H+ [mitochondrion] + NADH [mitochondrion] → isoamylol [mitochondrion] + NAD [mitochondrion]. aldehyde dehydrogenase (isoamyl alcohol, NAD) (EC 1.1.1.1), encoded by RHTO_03062. Rhea 18529; KEGG R05685; MetaNetX MNXR138038. Included by getModelFromHomology
- 0.00647293 prot_M7X5K1 [cytoplasm] + 3-methylbutanal [mitochondrion] + H+ [mitochondrion] + NADH [mitochondrion] → isoamylol [mitochondrion] + NAD [mitochondrion]. aldehyde dehydrogenase (isoamyl alcohol, NAD) (EC 1.1.1.1), encoded by RHTO_03098. Rhea 18529; KEGG R05685; MetaNetX MNXR138038. Included by getModelFromHomology
- 0.00640846 prot_M7XKX2 [cytoplasm] + 3-methylbutanal [mitochondrion] + H+ [mitochondrion] + NADH [mitochondrion] → isoamylol [mitochondrion] + NAD [mitochondrion]. aldehyde dehydrogenase (isoamyl alcohol, NAD) (EC 1.1.1.1), encoded by RHTO_04708. Rhea 18529; KEGG R05685; MetaNetX MNXR138038. Included by getModelFromHomology
- 0.00645082 prot_M7XN51 [cytoplasm] + H+ [mitochondrion] + isobutyraldehyde [mitochondrion] + NADH [mitochondrion] → isobutanol [mitochondrion] + NAD [mitochondrion]. aldehyde dehydrogenase (isobutyl alcohol, NAD) (EC 1.1.1.1), encoded by RHTO_03062. MetaNetX MNXR95718. Included by getModelFromHomology
- 0.00647293 prot_M7X5K1 [cytoplasm] + H+ [mitochondrion] + isobutyraldehyde [mitochondrion] + NADH [mitochondrion] → isobutanol [mitochondrion] + NAD [mitochondrion]. aldehyde dehydrogenase (isobutyl alcohol, NAD) (EC 1.1.1.1), encoded by RHTO_03098. MetaNetX MNXR95718. Included by getModelFromHomology
- 0.00640846 prot_M7XKX2 [cytoplasm] + H+ [mitochondrion] + isobutyraldehyde [mitochondrion] + NADH [mitochondrion] → isobutanol [mitochondrion] + NAD [mitochondrion]. aldehyde dehydrogenase (isobutyl alcohol, NAD) (EC 1.1.1.1), encoded by RHTO_04708. MetaNetX MNXR95718. Included by getModelFromHomology
- 0.283506 prot_M7WN91 + H2O + NAD + phenylacetaldehyde → 2 H+ + NADH + phenylacetic acid in the cytoplasm. aldehyde dehydrogenase (phenylacetaldehyde, NAD) (EC 1.2.1.3), encoded by RHTO_04310. Rhea 21392; KEGG R02536; MetaNetX MNXR95743;MNXR141948. Included by getModelFromHomology
- 0.3199 prot_M7X6W7 + H2O + NAD + phenylacetaldehyde → 2 H+ + NADH + phenylacetic acid in the cytoplasm. aldehyde dehydrogenase (phenylacetaldehyde, NAD) (EC 1.2.1.3), encoded by RHTO_04425. Rhea 21392; KEGG R02536; MetaNetX MNXR95743;MNXR141948. Included by getModelFromHomology
- 0.30215 prot_M7WKL7 + H2O + NAD + phenylacetaldehyde → 2 H+ + NADH + phenylacetic acid in the cytoplasm. aldehyde dehydrogenase (phenylacetaldehyde, NAD) (EC 1.2.1.3), encoded by RHTO_05838. Rhea 21392; KEGG R02536; MetaNetX MNXR95743;MNXR141948. Included by getModelFromHomology
- 0.00645082 prot_M7XN51 [cytoplasm] + H+ [mitochondrion] + indol-3-ylacetaldehyde [mitochondrion] + NADH [mitochondrion] → NAD [mitochondrion] + tryptophol [mitochondrion]. aldehyde dehydrogenase (tryptophol, NAD) (EC 1.1.1.1), encoded by RHTO_03062. Rhea 14873; KEGG R02679; MetaNetX MNXR95724. Included by getModelFromHomology
- 0.00647293 prot_M7X5K1 [cytoplasm] + H+ [mitochondrion] + indol-3-ylacetaldehyde [mitochondrion] + NADH [mitochondrion] → NAD [mitochondrion] + tryptophol [mitochondrion]. aldehyde dehydrogenase (tryptophol, NAD) (EC 1.1.1.1), encoded by RHTO_03098. Rhea 14873; KEGG R02679; MetaNetX MNXR95724. Included by getModelFromHomology
- 0.00640846 prot_M7XKX2 [cytoplasm] + H+ [mitochondrion] + indol-3-ylacetaldehyde [mitochondrion] + NADH [mitochondrion] → NAD [mitochondrion] + tryptophol [mitochondrion]. aldehyde dehydrogenase (tryptophol, NAD) (EC 1.1.1.1), encoded by RHTO_04708. Rhea 14873; KEGG R02679; MetaNetX MNXR95724. Included by getModelFromHomology
- 0.0910196 prot_M7WSZ7 [cytoplasm] + 4-aminobutanal [mitochondrion] + H2O [mitochondrion] + NAD [mitochondrion] → gamma-aminobutyrate [mitochondrion] + 2 H+ [mitochondrion] + NADH [mitochondrion]. Aminobutyraldehyde dehydrogenase (EC 1.2.1.5), encoded by RHTO_02062. Rhea 19105; KEGG R02549; MetaNetX MNXR95191. Included by getModelFromHomology
- 0.267458 prot_M7WN91 [cytoplasm] + 4-aminobutanal [mitochondrion] + H2O [mitochondrion] + NAD [mitochondrion] → gamma-aminobutyrate [mitochondrion] + 2 H+ [mitochondrion] + NADH [mitochondrion]. Aminobutyraldehyde dehydrogenase (EC 1.2.1.5), encoded by RHTO_04310. Rhea 19105; KEGG R02549; MetaNetX MNXR95191. Included by getModelFromHomology